Carbon metabolism - Symmachiella dynata
KEGG pathway sdyn01200
Organism: Symmachiella dynata (Prokaryotes > Bacteria > Planctomycetota > Symmachiella)
Derived from the reference map by orthology, which does not show that the pathway is active here.
Class: Pathway map

Carbon metabolism is the most basic aspect of life. This map presents an overall view of central carbon metabolism, where the number of carbons is shown for each compound denoted by a circle, excluding a cofactor (CoA, CoM, THF, or THMPT) that is replaced by an asterisk. The map contains carbon utilization pathways of glycolysis (map00010), pentose phosphate pathway (map00030), and citrate cycle (map00020), and six known carbon fixation pathways (map00710 and map00720) as well as some pathways of methane metabolism (map00680). The six carbon fixation pathways are: (1) reductive pentose phosphate cycle (Calvin cycle) in plants and cyanobacteria that perform oxygenic photosynthesis, (2) reductive citrate cycle in photosynthetic green sulfur bacteria and some chemolithoautotrophs, (3) 3-hydroxypropionate bi-cycle in photosynthetic green nonsulfur bacteria, two variants of 4-hydroxybutyrate pathways in Crenarchaeota called (4) hydroxypropionate-hydroxybutyrate cycle and (5) dicarboxylate-hydroxybutyrate cycle, and (6) reductive acetyl-CoA pathway in methanogenic bacteria.

Glycolysis (Embden-Meyerhof pathway), glucose => pyruvate (module M00001, complete in this genome):
1) alpha-D-Glucose => alpha-D-Glucose 6-phosphate. ATP + alpha-D-Glucose <=> ADP + alpha-D-Glucose 6-phosphate (R01786, EC 2.7.1.2). Catalysed by glucokinase: glcK_1 (Mal52_37960), glcK_2 (Mal52_38330), glcK_3 (Mal52_61870).
2) alpha-D-Glucose 6-phosphate <=> D-Fructose 6-phosphate (R13199, EC 5.3.1.9). Catalysed by glucose-6-phosphate isomerase: pgi (Mal52_12810).
3) D-Fructose 6-phosphate => D-Fructose 1,6-bisphosphate. ATP + D-Fructose 6-phosphate <=> ADP + D-Fructose 1,6-bisphosphate (R00756, EC 2.7.1.11). Catalysed by ATP-dependent phosphofructokinase / diphosphate-dependent phosphofructokinase: pfkA (Mal52_02500), pfkA1_1 (Mal52_20120), pfkA1_2 (Mal52_35820).
4) D-Fructose 1,6-bisphosphate <=> Glycerone phosphate + D-Glyceraldehyde 3-phosphate (R01068, EC 4.1.2.13). Catalysed by fructose-bisphosphate aldolase, class II: fba (Mal52_53960).
5) Glycerone phosphate <=> D-Glyceraldehyde 3-phosphate. Reaction R01015. No gene is listed for this step.
6) D-Glyceraldehyde 3-phosphate <=> 3-Phospho-D-glyceroyl phosphate. D-Glyceraldehyde 3-phosphate + Orthophosphate + NAD+ <=> 3-Phospho-D-glyceroyl phosphate + NADH + H+ (R01061, EC 1.2.1.12). Catalysed by glyceraldehyde 3-phosphate dehydrogenase (phosphorylating): gapA (Mal52_59510).
7) 3-Phospho-D-glyceroyl phosphate <=> 3-Phospho-D-glycerate. ATP + 3-Phospho-D-glycerate <=> ADP + 3-Phospho-D-glyceroyl phosphate (R01512, EC 2.7.2.3). Catalysed by phosphoglycerate kinase: pgk (Mal52_26450).
8) 3-Phospho-D-glycerate <=> 2-Phospho-D-glycerate. 2-Phospho-D-glycerate <=> 3-Phospho-D-glycerate (R01518, EC 5.4.2.11). Catalysed by 2,3-bisphosphoglycerate-dependent phosphoglycerate mutase: gpmA (Mal52_45580).
9) 2-Phospho-D-glycerate <=> Phosphoenolpyruvate. 2-Phospho-D-glycerate <=> Phosphoenolpyruvate + H2O (R00658, EC 4.2.1.11). Catalysed by enolase 1/2/3: eno_1 (Mal52_17050), eno_2 (Mal52_25160).
10) Phosphoenolpyruvate => Pyruvate. ATP + Pyruvate <=> ADP + Phosphoenolpyruvate (R00200, EC 2.7.1.40). Catalysed by pyruvate kinase: pyk (Mal52_34970).

Citrate cycle (TCA cycle, Krebs cycle) (module M00009, complete in this genome):
1) Acetyl-CoA + Oxaloacetate <=> Citrate. Citrate + CoA <=> Acetyl-CoA + H2O + Oxaloacetate (R00351, EC 2.3.3.1, 2.3.3.5). Catalysed by citrate synthase: gltA2 (Mal52_00570); 2-methylcitrate synthase: citZ_1 (Mal52_24670), citZ_2 (Mal52_54610).
2) Citrate => Isocitrate. Citrate <=> cis-Aconitate + H2O (R01325, EC 4.2.1.3). Catalysed by aconitate hydratase A / 2-methylisocitrate dehydratase: acn (Mal52_21950). Then: Isocitrate <=> cis-Aconitate + H2O (R01900, EC 4.2.1.3). Catalysed by aconitate hydratase A / 2-methylisocitrate dehydratase: acn. Alternatively: Citrate <=> Isocitrate (R01324, EC 4.2.1.3). Catalysed by aconitate hydratase A / 2-methylisocitrate dehydratase: acn.
3) Isocitrate <=> 2-Oxoglutarate. Isocitrate + NAD+ <=> 2-Oxoglutarate + CO2 + NADH + H+ (R00709, EC 1.1.1.41). Catalysed by isocitrate dehydrogenase (NAD+): hicd (Mal52_23260), icd (Mal52_56040).
4) 2-Oxoglutarate + Enzyme N6-(lipoyl)lysine => [Dihydrolipoyllysine-residue succinyltransferase] S-succinyldihydrolipoyllysine. 2-Oxoglutarate + Thiamin diphosphate <=> 3-Carboxy-1-hydroxypropyl-ThPP + CO2 (R00621, EC 1.2.4.2). Catalysed by 2-oxoglutarate dehydrogenase E1 component: sucA (Mal52_55760). Then: 3-Carboxy-1-hydroxypropyl-ThPP + Enzyme N6-(lipoyl)lysine <=> [Dihydrolipoyllysine-residue succinyltransferase] S-succinyldihydrolipoyllysine + Thiamin diphosphate (R03316, EC 1.2.4.2). Catalysed by 2-oxoglutarate dehydrogenase E1 component: sucA. Alternatively: 2-Oxoglutarate + Enzyme N6-(lipoyl)lysine <=> [Dihydrolipoyllysine-residue succinyltransferase] S-succinyldihydrolipoyllysine + CO2 (R01700, EC 1.2.4.2). Catalysed by 2-oxoglutarate dehydrogenase E1 component: sucA.
5) [Dihydrolipoyllysine-residue succinyltransferase] S-succinyldihydrolipoyllysine => Succinyl-CoA + Enzyme N6-(dihydrolipoyl)lysine. Succinyl-CoA + Enzyme N6-(dihydrolipoyl)lysine <=> CoA + [Dihydrolipoyllysine-residue succinyltransferase] S-succinyldihydrolipoyllysine (R02570, EC 2.3.1.61). Catalysed by 2-oxoglutarate dehydrogenase E2 component (dihydrolipoamide succinyltransferase): sucB (Mal52_17290).
6) Enzyme N6-(dihydrolipoyl)lysine => Enzyme N6-(lipoyl)lysine. Enzyme N6-(dihydrolipoyl)lysine + NAD+ <=> Enzyme N6-(lipoyl)lysine + NADH + H+ (R07618, EC 1.8.1.4). Catalysed by dihydrolipoyl dehydrogenase: lpd (Mal52_17230), lpdA (Mal52_33730).
Alternative to steps 4-5: 2-Oxoglutarate <=> Succinyl-CoA. 2 Reduced ferredoxin + Succinyl-CoA + CO2 + 2 H+ <=> 2 Oxidized ferredoxin + 2-Oxoglutarate + CoA (R01197, EC 1.2.7.11, 1.2.7.3). Catalysed by 2-oxoglutarate/2-oxoacid ferredoxin oxidoreductase subunit alpha: korA (Mal52_52080); 2-oxoglutarate/2-oxoacid ferredoxin oxidoreductase subunit beta: korB (Mal52_52070).
7) Succinyl-CoA <=> Succinate. ATP + Succinate + CoA <=> ADP + Orthophosphate + Succinyl-CoA (R00405, EC 6.2.1.5). Catalysed by succinyl-CoA synthetase alpha subunit: sucD (Mal52_36710); succinyl-CoA synthetase beta subunit: sucC (Mal52_36700).
8) Succinate <=> Fumarate. Quinone + Succinate <=> Hydroquinone + Fumarate (R02164, EC 1.3.5.1). Catalysed by succinate dehydrogenase flavoprotein subunit: frdA (Mal52_24830); succinate dehydrogenase iron-sulfur subunit: frdB (Mal52_24820); succinate dehydrogenase cytochrome b subunit: Mal52_24840.
9) Fumarate <=> (S)-Malate. (S)-Malate <=> Fumarate + H2O (R01082, EC 4.2.1.2). Catalysed by fumarate hydratase, class II: fumC (Mal52_34290).
10) (S)-Malate <=> Oxaloacetate. (S)-Malate + NAD+ <=> Oxaloacetate + NADH + H+ (R00342, EC 1.1.1.37). Catalysed by malate dehydrogenase: mdh_1 (Mal52_15170).

Pentose phosphate pathway, non-oxidative phase, fructose-6P => ribose-5P (module M00007, complete in this genome):
1) D-Fructose 6-phosphate + D-Glyceraldehyde 3-phosphate <=> D-Erythrose 4-phosphate + D-Xylulose 5-phosphate (R01067, EC 2.2.1.1). Catalysed by transketolase: tktB (Mal52_37790), dxs_1 (Mal52_37800).
2) D-Erythrose 4-phosphate + D-Fructose 6-phosphate <=> Sedoheptulose 7-phosphate + D-Glyceraldehyde 3-phosphate. Sedoheptulose 7-phosphate + D-Glyceraldehyde 3-phosphate <=> D-Erythrose 4-phosphate + D-Fructose 6-phosphate (R08575, EC 2.2.1.2). Catalysed by transaldolase: tal (Mal52_07650).
3) Sedoheptulose 7-phosphate + D-Glyceraldehyde 3-phosphate <=> D-Ribose 5-phosphate + D-Xylulose 5-phosphate (R01641, EC 2.2.1.1). Catalysed by transketolase: tktB, dxs_1.
4) D-Xylulose 5-phosphate <=> D-Ribulose 5-phosphate. D-Ribulose 5-phosphate <=> D-Xylulose 5-phosphate (R01529, EC 5.1.3.1). Catalysed by ribulose-phosphate 3-epimerase: rpe (Mal52_59490).
5) D-Ribulose 5-phosphate <=> D-Ribose 5-phosphate. D-Ribose 5-phosphate <=> D-Ribulose 5-phosphate (R01056, EC 5.3.1.6). Catalysed by ribose 5-phosphate isomerase A: Mal52_02210; ribose 5-phosphate isomerase B: rpiB (Mal52_26200), ywlF (Mal52_50650).

Methylcitrate cycle (module M00982, complete in this genome):
1) Oxaloacetate + Propanoyl-CoA <=> 2-Methylcitrate. 2-Methylcitrate + CoA <=> Propanoyl-CoA + Oxaloacetate + H2O (R00931, EC 2.3.3.5). Catalysed by 2-methylcitrate synthase: citZ_1, citZ_2.
2) 2-Methylcitrate => 2-Methyl-trans-aconitate. Reaction R11263. No gene is listed for this step.
3) 2-Methyl-trans-aconitate => (Z)-But-2-ene-1,2,3-tricarboxylate. Reaction R11264. No gene is listed for this step.
Alternative to steps 2-3: 2-Methylcitrate => (Z)-But-2-ene-1,2,3-tricarboxylate. 2-Methylcitrate <=> (Z)-But-2-ene-1,2,3-tricarboxylate + H2O (R04424, EC 4.2.1.79). Catalysed by 2-methylcitrate dehydratase: prpD (Mal52_25210).
4) (Z)-But-2-ene-1,2,3-tricarboxylate <=> (2S,3R)-3-Hydroxybutane-1,2,3-tricarboxylate. (2S,3R)-3-Hydroxybutane-1,2,3-tricarboxylate <=> (Z)-But-2-ene-1,2,3-tricarboxylate + H2O (R04425, EC 4.2.1.99). Catalysed by aconitate hydratase A / 2-methylisocitrate dehydratase: acn.
5) (2S,3R)-3-Hydroxybutane-1,2,3-tricarboxylate <=> Succinate. (2S,3R)-3-Hydroxybutane-1,2,3-tricarboxylate <=> Pyruvate + Succinate (R00409, EC 4.1.3.30). Catalysed by methylisocitrate lyase: prpB (Mal52_23060).
6) Succinate <=> Fumarate. Reaction R02164 (frdA, frdB, Mal52_24840), as in step 8 of module M00009.
7) Fumarate <=> (S)-Malate. Reaction R01082 (fumC), as in step 9 of module M00009.
8) (S)-Malate <=> Oxaloacetate. Reaction R00342 (mdh_1), as in step 10 of module M00009.

Glycine cleavage system (module M00621, complete in this genome):
1) Glycine + Lipoylprotein <=> [Protein]-S8-aminomethyldihydrolipoyllysine + CO2 (R03425, EC 1.4.4.2). Catalysed by glycine cleavage system P protein (glycine dehydrogenase) subunit 1: gcvPA (Mal52_26220); glycine cleavage system P protein (glycine dehydrogenase) subunit 2: gcvPB (Mal52_26230).
2) [Protein]-S8-aminomethyldihydrolipoyllysine + Tetrahydrofolate <=> Dihydrolipoylprotein + 5,10-Methylenetetrahydrofolate + Ammonia (R04125, EC 2.1.2.10). Catalysed by glycine cleavage system T protein (aminomethyltransferase): gcvT_1 (Mal52_23680).
3) Dihydrolipoylprotein => Lipoylprotein. Dihydrolipoylprotein + NAD+ <=> Lipoylprotein + NADH + H+ (R03815, EC 1.8.1.4). Catalysed by dihydrolipoyl dehydrogenase: lpd, lpdA.
4) From the substrate of step 2: Glycine + Tetrahydrofolate => Ammonia + 5,10-Methylenetetrahydrofolate. Glycine + Tetrahydrofolate + NAD+ <=> 5,10-Methylenetetrahydrofolate + Ammonia + CO2 + NADH + H+ (R01221, EC 1.4.1.27). Catalysed by glycine cleavage system P protein (glycine dehydrogenase) subunit 1: gcvPA; glycine cleavage system P protein (glycine dehydrogenase) subunit 2: gcvPB; dihydrolipoyl dehydrogenase: lpd, lpdA; glycine cleavage system T protein (aminomethyltransferase): gcvT_1; glycine cleavage system H protein: gcvH_1 (Mal52_26210), gcvH_2 (Mal52_49200).

Serine biosynthesis, glycerate-3P => serine (module M00020, complete in this genome):
1) 3-Phospho-D-glycerate => 3-Phosphonooxypyruvate. 3-Phospho-D-glycerate + NAD+ <=> 3-Phosphonooxypyruvate + NADH + H+ (R01513, EC 1.1.1.95). Catalysed by D-3-phosphoglycerate dehydrogenase / 2-oxoglutarate reductase: serA (Mal52_04300), vanH (Mal52_57520).
2) 3-Phosphonooxypyruvate => O-Phospho-L-serine. O-Phospho-L-serine + 2-Oxoglutarate <=> 3-Phosphonooxypyruvate + L-Glutamate (R04173, EC 2.6.1.52). Catalysed by phosphoserine aminotransferase: serC (Mal52_22980).
3) O-Phospho-L-serine => L-Serine. O-Phospho-L-serine + H2O <=> L-Serine + Orthophosphate (R00582, EC 3.1.3.3). Catalysed by phosphoserine phosphatase: pspA_1 (Mal52_22070).

Pyruvate oxidation, pyruvate => acetyl-CoA (module M00307, complete in this genome):
1) Pyruvate + Thiamin diphosphate => 2-(alpha-Hydroxyethyl)thiamine diphosphate. Pyruvate + Thiamin diphosphate <=> 2-(alpha-Hydroxyethyl)thiamine diphosphate + CO2 (R00014, EC 1.2.4.1). Catalysed by pyruvate dehydrogenase E1 component: aceE (Mal52_33710).
2) 2-(alpha-Hydroxyethyl)thiamine diphosphate + Enzyme N6-(lipoyl)lysine <=> [Dihydrolipoyllysine-residue acetyltransferase] S-acetyldihydrolipoyllysine + Thiamin diphosphate (R03270, EC 1.2.4.1). Catalysed by pyruvate dehydrogenase E1 component: aceE.
3) [Dihydrolipoyllysine-residue acetyltransferase] S-acetyldihydrolipoyllysine => Acetyl-CoA + Enzyme N6-(dihydrolipoyl)lysine. Acetyl-CoA + Enzyme N6-(dihydrolipoyl)lysine <=> CoA + [Dihydrolipoyllysine-residue acetyltransferase] S-acetyldihydrolipoyllysine (R02569, EC 2.3.1.12). Catalysed by pyruvate dehydrogenase E2 component (dihydrolipoyllysine-residue acetyltransferase): aceF (Mal52_33720).
Alternative to steps 1-3: Pyruvate => Acetyl-CoA. Pyruvate + CoA + NAD+ <=> Acetyl-CoA + CO2 + NADH + H+ (R00209, EC 1.2.1.104). Catalysed by pyruvate dehydrogenase E1 component: aceE; dihydrolipoyl dehydrogenase: lpd, lpdA; pyruvate dehydrogenase E2 component (dihydrolipoyllysine-residue acetyltransferase): aceF. Alternatively: 2 Reduced ferredoxin + Acetyl-CoA + CO2 + 2 H+ <=> 2 Oxidized ferredoxin + Pyruvate + CoA (R01196, EC 1.2.7.1, 1.2.7.11). Catalysed by pyruvate ferredoxin oxidoreductase beta subunit: porB (Mal52_23630); 2-oxoglutarate/2-oxoacid ferredoxin oxidoreductase subunit alpha: korA; 2-oxoglutarate/2-oxoacid ferredoxin oxidoreductase subunit beta: korB; pyruvate-ferredoxin/flavodoxin oxidoreductase: porB (Mal52_23630), nifJ (Mal52_23640). Alternatively: Pyruvate + CoA + Oxidized flavodoxin <=> Acetyl-CoA + CO2 + Reduced flavodoxin (R10866, EC 1.2.8.1). Catalysed by pyruvate-ferredoxin/flavodoxin oxidoreductase: porB, nifJ.
4) Enzyme N6-(dihydrolipoyl)lysine => Enzyme N6-(lipoyl)lysine. Reaction R07618 (lpd, lpdA), as in step 6 of module M00009.

Cysteine biosynthesis, serine => cysteine (module M00021, complete in this genome):
1) L-Serine => O-Acetyl-L-serine. L-Serine + Acetyl-CoA <=> O-Acetyl-L-serine + CoA (R00586, EC 2.3.1.30). Catalysed by serine O-acetyltransferase: cysE_1 (Mal52_12390), cysE_2 (Mal52_12470), cysE_3 (Mal52_27040), cysE_4 (Mal52_38260).
2) O-Acetyl-L-serine + Hydrogen sulfide => L-Cysteine. O-Acetyl-L-serine + Hydrogen sulfide <=> L-Cysteine + Acetate (R00897, EC 2.5.1.47). Catalysed by cysteine synthase: cysK (Mal52_02470).

Phosphate acetyltransferase-acetate kinase pathway, acetyl-CoA => acetate (module M00579, complete in this genome):
1) Acetyl-CoA <=> Acetyl phosphate. Acetyl-CoA + Orthophosphate <=> CoA + Acetyl phosphate (R00230, EC 2.3.1.8). Catalysed by putative phosphotransacetylase: pduL (Mal52_24030).
2) Acetyl phosphate <=> Acetate. ATP + Acetate <=> ADP + Acetyl phosphate (R00315, EC 2.7.2.1). Catalysed by acetate kinase: ackA_1 (Mal52_24000), ackA_2 (Mal52_58790).

Pentose phosphate pathway (Pentose phosphate cycle) (module M00004, partly present):
1) beta-D-Glucose 6-phosphate => D-Glucono-1,5-lactone 6-phosphate. beta-D-Glucose 6-phosphate + NADP+ <=> D-Glucono-1,5-lactone 6-phosphate + NADPH + H+ (R02736, EC 1.1.1.363, 1.1.1.49). Catalysed by glucose-6-phosphate 1-dehydrogenase: zwf (Mal52_14020). Alternatively: beta-D-Glucose 6-phosphate + NAD+ <=> D-Glucono-1,5-lactone 6-phosphate + NADH + H+ (R10907, EC 1.1.1.363). Catalysed by glucose-6-phosphate 1-dehydrogenase: zwf.
2) D-Glucono-1,5-lactone 6-phosphate => 6-Phospho-D-gluconate. Reaction R02035. No gene is listed for this step.
3) 6-Phospho-D-gluconate => D-Ribulose 5-phosphate. 6-Phospho-D-gluconate + NADP+ <=> D-Ribulose 5-phosphate + CO2 + NADPH + H+ (R01528, EC 1.1.1.44). Catalysed by 6-phosphogluconate dehydrogenase: gndA (Mal52_20140). Alternatively: 6-Phospho-D-gluconate + NAD+ <=> D-Ribulose 5-phosphate + CO2 + NADH + H+ (R10221, EC 1.1.1.343). Catalysed by 6-phosphogluconate dehydrogenase: gndA.
4) D-Ribulose 5-phosphate <=> D-Xylulose 5-phosphate. Reaction R01529 (rpe), as in step 4 of module M00007.
5) From the product of step 3: D-Ribulose 5-phosphate <=> D-Ribose 5-phosphate. Reaction R01056 (Mal52_02210, rpiB, ywlF), as in step 5 of module M00007.
6) D-Ribose 5-phosphate + D-Xylulose 5-phosphate <=> Sedoheptulose 7-phosphate + D-Glyceraldehyde 3-phosphate. Reaction R01641 (tktB, dxs_1), as in step 3 of module M00007.
7) Sedoheptulose 7-phosphate + D-Glyceraldehyde 3-phosphate <=> D-Erythrose 4-phosphate + D-Fructose 6-phosphate. Reaction R08575 (tal), as in step 2 of module M00007.
8) D-Erythrose 4-phosphate + D-Xylulose 5-phosphate <=> D-Fructose 6-phosphate + D-Glyceraldehyde 3-phosphate. Reaction R01067 (tktB, dxs_1), as in step 1 of module M00007.
9) D-Fructose 6-phosphate <=> alpha-D-Glucose 6-phosphate. Reaction R13199 (pgi), as in step 2 of module M00001.
10) alpha-D-Glucose 6-phosphate <=> beta-D-Glucose 6-phosphate (R02739, EC 5.3.1.9). Catalysed by glucose-6-phosphate isomerase: pgi.

Reductive citrate cycle (Arnon-Buchanan cycle) (module M00173, partly present):
1) Acetyl-CoA <=> Pyruvate. Reaction R01196 (porB, korA, korB, nifJ), as in the alternative to steps 1-3 of module M00307. Alternatively: Reaction R10866 (porB, nifJ), as in the alternative to steps 1-3 of module M00307.
2) Pyruvate => Phosphoenolpyruvate. ATP + Pyruvate + Orthophosphate <=> AMP + Phosphoenolpyruvate + Diphosphate (R00206, EC 2.7.9.1). Catalysed by pyruvate, orthophosphate dikinase: ppdK (Mal52_41760).
3) Phosphoenolpyruvate => Oxaloacetate. Orthophosphate + Oxaloacetate <=> H2O + Phosphoenolpyruvate + CO2 (R00345, EC 4.1.1.31). Catalysed by phosphoenolpyruvate carboxylase: ppc (Mal52_57870).
Alternative to steps 2-3: Pyruvate => Oxaloacetate. ATP + Pyruvate + HCO3- <=> ADP + Orthophosphate + Oxaloacetate (R00344, EC 6.4.1.1). Catalysed by pyruvate carboxylase: cfiB (Mal52_32150); pyruvate carboxylase subunit B: cfiA (Mal52_29600).
4) Oxaloacetate <=> (S)-Malate. Reaction R00342 (mdh_1), as in step 10 of module M00009.
5) (S)-Malate <=> Fumarate. Reaction R01082 (fumC), as in step 9 of module M00009.
6) Fumarate <=> Succinate. Reaction R02164 (frdA, frdB, Mal52_24840), as in step 8 of module M00009.
7) Succinate <=> Succinyl-CoA. Reaction R00405 (sucD, sucC), as in step 7 of module M00009.
8) Succinyl-CoA <=> 2-Oxoglutarate. Reaction R01197 (korA, korB), as in the alternative to steps 4-5 of module M00009.
9) 2-Oxoglutarate <=> Isocitrate. Reaction R00267. No gene is listed for this step.
10) Isocitrate => cis-Aconitate. Reaction R01900 (acn), as in step 2 of module M00009.
11) cis-Aconitate => Citrate. Reaction R01325 (acn), as in step 2 of module M00009.
12) Citrate => (3S)-Citryl-CoA. Reaction R01322. No gene is listed for this step.
13) (3S)-Citryl-CoA => Oxaloacetate + Acetyl-CoA. Reaction R00354. No gene is listed for this step.

Reductive pentose phosphate cycle (Calvin cycle) (module M00165, partly present):
1) CO2 + D-Ribulose 1,5-bisphosphate => 3-Phospho-D-glycerate. Reaction R00024. No gene is listed for this step.
2) 3-Phospho-D-glycerate <=> 3-Phospho-D-glyceroyl phosphate. Reaction R01512 (pgk), as in step 7 of module M00001.
3) 3-Phospho-D-glyceroyl phosphate <=> D-Glyceraldehyde 3-phosphate. Reaction R01061 (gapA), as in step 6 of module M00001.
4) D-Glyceraldehyde 3-phosphate <=> Glycerone phosphate. Reaction R01015. No gene is listed for this step.
5) D-Glyceraldehyde 3-phosphate + Glycerone phosphate <=> D-Fructose 1,6-bisphosphate. Reaction R01068 (fba), as in step 4 of module M00001.
6) D-Fructose 1,6-bisphosphate => D-Fructose 6-phosphate. D-Fructose 1,6-bisphosphate + H2O <=> D-Fructose 6-phosphate + Orthophosphate (R00762, EC 3.1.3.11). Catalysed by fructose-1,6-bisphosphatase I: fbp_2 (Mal52_26990).
7) D-Fructose 6-phosphate + D-Glyceraldehyde 3-phosphate <=> D-Erythrose 4-phosphate + D-Xylulose 5-phosphate. Reaction R01067 (tktB, dxs_1), as in step 1 of module M00007.
8) D-Erythrose 4-phosphate + Glycerone phosphate => Sedoheptulose 1,7-bisphosphate. Sedoheptulose 1,7-bisphosphate <=> Glycerone phosphate + D-Erythrose 4-phosphate (R01829, EC 4.1.2.13). Catalysed by fructose-bisphosphate aldolase, class II: fba.
9) From the product of step 7: D-Erythrose 4-phosphate + D-Fructose 6-phosphate <=> Sedoheptulose 7-phosphate + D-Glyceraldehyde 3-phosphate. Reaction R08575 (tal), as in step 2 of module M00007.
10) From the product of step 8: Sedoheptulose 1,7-bisphosphate => Sedoheptulose 7-phosphate. Reaction R01845. No gene is listed for this step.
11) Sedoheptulose 7-phosphate + D-Glyceraldehyde 3-phosphate <=> D-Ribose 5-phosphate + D-Xylulose 5-phosphate. Reaction R01641 (tktB, dxs_1), as in step 3 of module M00007.
12) D-Ribose 5-phosphate <=> D-Ribulose 5-phosphate. Reaction R01056 (Mal52_02210, rpiB, ywlF), as in step 5 of module M00007.
13) From the product of step 11: D-Xylulose 5-phosphate <=> D-Ribulose 5-phosphate. Reaction R01529 (rpe), as in step 4 of module M00007.
14) D-Ribulose 5-phosphate => D-Ribulose 1,5-bisphosphate. Reaction R01523. No gene is listed for this step.

Formaldehyde assimilation, serine pathway (module M00346, partly present):
1) Glycine => L-Serine. 5,10-Methylenetetrahydrofolate + Glycine + H2O <=> Tetrahydrofolate + L-Serine (R00945, EC 2.1.2.1). Catalysed by glycine hydroxymethyltransferase: glyA (Mal52_20360).
2) L-Serine => Hydroxypyruvate. L-Serine + Glyoxylate <=> Hydroxypyruvate + Glycine (R00588, EC 2.6.1.45). Catalysed by alanine-glyoxylate transaminase / serine-glyoxylate transaminase / serine-pyruvate transaminase: pucG (Mal52_08520).
3) Hydroxypyruvate => D-Glycerate. Reaction R01388. No gene is listed for this step.
4) D-Glycerate => 2-Phospho-D-glycerate. D-Glycerate + ATP <=> 2-Phospho-D-glycerate + ADP (R08572, EC 2.7.1.165). Catalysed by glycerate 2-kinase: ttuD (Mal52_39230).
5) 2-Phospho-D-glycerate <=> Phosphoenolpyruvate. Reaction R00658 (eno_1, eno_2), as in step 9 of module M00001.
6) Phosphoenolpyruvate => Oxaloacetate. Reaction R00345 (ppc), as in step 3 of module M00173.
7) Oxaloacetate <=> (S)-Malate. Reaction R00342 (mdh_1), as in step 10 of module M00009.
8) (S)-Malate => L-Malyl-CoA. Reaction R01256. No gene is listed for this step.
9) L-Malyl-CoA <=> Glyoxylate. Reaction R00473. No gene is listed for this step.
10) Glyoxylate => Glycine. Reaction R00588 (pucG), as in step 2 of module M00346.

Semi-phosphorylative Entner-Doudoroff pathway, gluconate => glycerate-3P (module M00308, partly present):
1) D-Gluconic acid => 2-Dehydro-3-deoxy-D-gluconate. Reaction R01538. No gene is listed for this step.
2) 2-Dehydro-3-deoxy-D-gluconate => 2-Dehydro-3-deoxy-6-phospho-D-gluconate. ATP + 2-Dehydro-3-deoxy-D-gluconate <=> ADP + 2-Dehydro-3-deoxy-6-phospho-D-gluconate (R01541, EC 2.7.1.45). Catalysed by 2-dehydro-3-deoxygluconokinase: kdgK (Mal52_06160).
3) 2-Dehydro-3-deoxy-6-phospho-D-gluconate <=> D-Glyceraldehyde 3-phosphate + Pyruvate (R05605, EC 4.1.2.14). Catalysed by 2-dehydro-3-deoxyphosphogluconate aldolase / (4S)-4-hydroxy-2-oxoglutarate aldolase: kdgA (Mal52_14100).
4) D-Glyceraldehyde 3-phosphate <=> 3-Phospho-D-glyceroyl phosphate. Reaction R01061 (gapA), as in step 6 of module M00001.
5) 3-Phospho-D-glyceroyl phosphate <=> 3-Phospho-D-glycerate. Reaction R01512 (pgk), as in step 7 of module M00001.

Further reactions:
Acetyl-CoA => Malonyl-CoA. ATP + Acetyl-CoA + HCO3- <=> ADP + Orthophosphate + Malonyl-CoA (R00742, EC 6.4.1.2). Catalysed by acetyl-CoA carboxylase, biotin carboxylase subunit: accC (Mal52_35830); acetyl-CoA carboxylase carboxyl transferase subunit alpha: accA (Mal52_24530); acetyl-CoA carboxylase carboxyl transferase subunit beta: accD (Mal52_59470); acetyl-CoA carboxylase biotin carboxyl carrier protein: accB (Mal52_35840).
3-Hydroxypropionyl-CoA => Propenoyl-CoA. 3-Hydroxypropionyl-CoA <=> Propenoyl-CoA + H2O (R03045, EC 4.2.1.17). Catalysed by 3-hydroxyacyl-CoA dehydrogenase / enoyl-CoA hydratase / 3-hydroxybutyryl-CoA epimerase: fadJ (Mal52_55210); 3-hydroxyacyl-CoA dehydrogenase / enoyl-CoA hydratase / 3-hydroxybutyryl-CoA epimerase / enoyl-CoA isomerase: fadB_1 (Mal52_47140), fadB_2 (Mal52_53190).
Crotonoyl-CoA <=> (S)-3-Hydroxybutanoyl-CoA. (S)-3-Hydroxybutanoyl-CoA <=> Crotonoyl-CoA + H2O (R03026, EC 4.2.1.150, 4.2.1.17). Catalysed by short-chain-enoyl-CoA hydratase: fadB_3 (Mal52_55650); 3-hydroxyacyl-CoA dehydrogenase / enoyl-CoA hydratase / 3-hydroxybutyryl-CoA epimerase: fadJ; 3-hydroxyacyl-CoA dehydrogenase / enoyl-CoA hydratase / 3-hydroxybutyryl-CoA epimerase / enoyl-CoA isomerase: fadB_1, fadB_2.
(S)-3-Hydroxybutanoyl-CoA <=> Acetoacetyl-CoA. (S)-3-Hydroxybutanoyl-CoA + NAD+ <=> Acetoacetyl-CoA + NADH + H+ (R01975, EC 1.1.1.35). Catalysed by 3-hydroxyacyl-CoA dehydrogenase / enoyl-CoA hydratase / 3-hydroxybutyryl-CoA epimerase: fadJ; 3-hydroxyacyl-CoA dehydrogenase / enoyl-CoA hydratase / 3-hydroxybutyryl-CoA epimerase / enoyl-CoA isomerase: fadB_1, fadB_2.
Acetoacetyl-CoA <=> Acetyl-CoA. 2 Acetyl-CoA <=> CoA + Acetoacetyl-CoA (R00238, EC 2.3.1.9). Catalysed by acetyl-CoA C-acetyltransferase: thlA (Mal52_43760).
Hydrogen peroxide => Oxygen. 2 Hydrogen peroxide <=> Oxygen + 2 H2O (R00009, EC 1.11.1.6). Catalysed by catalase: katA (Mal52_55350).
Glyoxylate + L-Glutamate => 2-Oxoglutarate + Glycine. Glycine + 2-Oxoglutarate <=> Glyoxylate + L-Glutamate (R00372, EC 2.6.1.44). Catalysed by alanine-glyoxylate transaminase / serine-glyoxylate transaminase / serine-pyruvate transaminase: pucG.
Glyoxylate => Glycine. L-Alanine + Glyoxylate <=> Pyruvate + Glycine (R00369, EC 2.6.1.44). Catalysed by alanine-glyoxylate transaminase / serine-glyoxylate transaminase / serine-pyruvate transaminase: pucG.
(S)-Malate <=> Pyruvate. (S)-Malate + NAD+ <=> Pyruvate + CO2 + NADH + H+ (R00214, EC 1.1.1.38). Catalysed by malate dehydrogenase (oxaloacetate-decarboxylating): maeA (Mal52_58030).
CO2 <=> Formylmethanofuran. Formylmethanofuran + 2 Oxidized ferredoxin + H2O <=> Methanofuran + 2 Reduced ferredoxin + CO2 + 2 H+ (R03015, EC 1.2.7.12). Catalysed by formylmethanofuran dehydrogenase subunit A: fhcA (Mal52_21260); formylmethanofuran dehydrogenase subunit C: fhcC (Mal52_60950); formylmethanofuran dehydrogenase subunit D: Mal52_21310.
Formylmethanofuran => 5-Formyl-5,6,7,8-tetrahydromethanopterin. Formylmethanofuran + 5,6,7,8-Tetrahydromethanopterin <=> Methanofuran + 5-Formyl-5,6,7,8-tetrahydromethanopterin (R03390, EC 2.3.1.101). Catalysed by formylmethanofuran--tetrahydromethanopterin N-formyltransferase: fhcD (Mal52_51090).
5-Formyl-5,6,7,8-tetrahydromethanopterin <=> 5,10-Methenyltetrahydromethanopterin. 5,10-Methenyltetrahydromethanopterin + H2O <=> 5-Formyl-5,6,7,8-tetrahydromethanopterin + H+ (R03464, EC 3.5.4.27). Catalysed by methenyltetrahydromethanopterin cyclohydrolase: mch (Mal52_18780).
Acetate => Acetyl-CoA. ATP + Acetate + CoA <=> AMP + Diphosphate + Acetyl-CoA (R00235, EC 6.2.1.1). Catalysed by acetyl-CoA synthetase: acsA (Mal52_03070).
10-Formyltetrahydrofolate => 5,10-Methenyltetrahydrofolate. 5,10-Methenyltetrahydrofolate + H2O <=> 10-Formyltetrahydrofolate + H+ (R01655, EC 3.5.4.9). Catalysed by methylenetetrahydrofolate dehydrogenase (NADP+) / methenyltetrahydrofolate cyclohydrolase: folD (Mal52_29000).
5,10-Methenyltetrahydrofolate => 5,10-Methylenetetrahydrofolate. 5,10-Methylenetetrahydrofolate + NADP+ <=> 5,10-Methenyltetrahydrofolate + NADPH (R01220, EC 1.5.1.5). Catalysed by methylenetetrahydrofolate dehydrogenase (NADP+) / methenyltetrahydrofolate cyclohydrolase: folD.
5,10-Methylenetetrahydrofolate => 5-Methyltetrahydrofolate. 5-Methyltetrahydrofolate + NAD+ <=> 5,10-Methylenetetrahydrofolate + NADH + H+ (R07168, EC 1.5.1.54). Catalysed by methylenetetrahydrofolate reductase (NADH): metF (Mal52_00300).
Propanoyl-CoA => Propenoyl-CoA. Electron-transferring flavoprotein + Propanoyl-CoA <=> Reduced electron-transferring flavoprotein + Propenoyl-CoA (R04432, EC 1.3.8.1). Catalysed by butyryl-CoA dehydrogenase: mmgC_2 (Mal52_49500).
3-Oxopropanoate => Acetyl-CoA. 3-Oxopropanoate + CoA + NAD+ <=> Acetyl-CoA + CO2 + NADH + H+ (R00705, EC 1.2.1.18, 1.2.1.27). Catalysed by malonate-semialdehyde dehydrogenase (acetylating) / methylmalonate-semialdehyde dehydrogenase: mmsA (Mal52_48160).
3-Oxopropanoate => Acetyl-CoA. 3-Oxopropanoate + CoA + NADP+ <=> Acetyl-CoA + CO2 + NADPH + H+ (R00706, EC 1.2.1.18). Catalysed by malonate-semialdehyde dehydrogenase (acetylating) / methylmalonate-semialdehyde dehydrogenase: mmsA.
Oxaloacetate => Phosphoenolpyruvate. ATP + Oxaloacetate <=> ADP + Phosphoenolpyruvate + CO2 (R00341, EC 4.1.1.49). Catalysed by phosphoenolpyruvate carboxykinase (ATP): pckA (Mal52_48950).
D-Ribose 5-phosphate <=> 5-Phospho-alpha-D-ribose 1-diphosphate. ATP + D-Ribose 5-phosphate <=> AMP + 5-Phospho-alpha-D-ribose 1-diphosphate (R01049, EC 2.7.6.1). Catalysed by ribose-phosphate pyrophosphokinase: prs_1 (Mal52_56370), prs_2 (Mal52_62050).
2-Oxoglutarate <=> L-Glutamate. L-Glutamate + NADP+ + H2O <=> 2-Oxoglutarate + Ammonia + NADPH + H+ (R00248, EC 1.4.1.3). Catalysed by glutamate dehydrogenase (NAD(P)+): gdhA (Mal52_36110).
D-Glyceraldehyde => D-Glycerate. D-Glyceraldehyde + H2O + Oxidized ferredoxin <=> D-Glycerate + H+ + Reduced ferredoxin (R08571, EC 1.2.7.5). Catalysed by aldehyde:ferredoxin oxidoreductase: ydhV (Mal52_05800).
Butanoyl-CoA => Crotonoyl-CoA. Butanoyl-CoA + FAD <=> FADH2 + Crotonoyl-CoA (R01175, EC 1.3.8.1). Catalysed by butyryl-CoA dehydrogenase: mmgC_2.
(S)-3-Hydroxybutanoyl-CoA <=> Acetoacetyl-CoA. (S)-3-Hydroxybutanoyl-CoA + NADP+ <=> Acetoacetyl-CoA + NADPH + H+ (R01976, EC 1.1.1.157). Catalysed by 3-hydroxybutyryl-CoA dehydrogenase: mmgB (Mal52_39190).
2-Oxoglutarate => Succinyl-CoA. 2-Oxoglutarate + CoA + NAD+ <=> Succinyl-CoA + CO2 + NADH + H+ (R08549, EC 1.2.1.105). Catalysed by 2-oxoglutarate dehydrogenase E1 component: sucA; dihydrolipoyl dehydrogenase: lpd, lpdA; 2-oxoglutarate dehydrogenase E2 component (dihydrolipoamide succinyltransferase): sucB.
alpha-D-Glucose 6-phosphate <=> beta-D-Fructose 6-phosphate (R02740, EC 5.3.1.9). Catalysed by glucose-6-phosphate isomerase: pgi.
L-Serine => Ammonia + Pyruvate. L-Serine <=> Pyruvate + Ammonia (R00220, EC 4.3.1.19). Catalysed by threonine dehydratase: tdcB_1 (Mal52_05620).
Formylmethanofuran => Formate. Formylmethanofuran + H2O <=> Formate + Methanofuran (R08060, EC 1.2.7.12). Catalysed by formylmethanofuran dehydrogenase subunit A: fhcA; formylmethanofuran dehydrogenase subunit C: fhcC; formylmethanofuran dehydrogenase subunit D: Mal52_21310.
Formate => CO2. Formate + NAD+ <=> H+ + CO2 + NADH (R00519, EC 1.17.1.9). Catalysed by formate dehydrogenase major subunit: Mal52_43520; formate dehydrogenase beta subunit: nqo1 (Mal52_43510).
Formaldehyde => 5,10-Methylenetetrahydromethanopterin. 5,6,7,8-Tetrahydromethanopterin + Formaldehyde <=> 5,10-Methylenetetrahydromethanopterin + H2O (R08058, EC 4.2.1.147). Catalysed by 5,6,7,8-tetrahydromethanopterin hydro-lyase: fae_1 (Mal52_22840), fae_2 (Mal52_35040).
Links beta-D-Glucose and D-Glucono-1,5-lactone. beta-D-Glucose + NAD+ <=> D-Glucono-1,5-lactone + NADH + H+ (R01520, EC 1.1.1.47). Catalysed by glucose 1-dehydrogenase: ycdF_2 (Mal52_20370), gdhI (Mal52_47450), ycdF_4 (Mal52_56110).
D-Glucono-1,5-lactone => D-Gluconic acid. D-Glucono-1,5-lactone + H2O <=> D-Gluconic acid (R01519, EC 3.1.1.17). Catalysed by gluconolactonase: gnl_1 (Mal52_19640), gnl_2 (Mal52_24720), gnl_3 (Mal52_32710), gnl_4 (Mal52_40440), gnl_5 (Mal52_41980), gnl_6 (Mal52_51760).
Links beta-D-Glucose and D-Glucono-1,5-lactone. beta-D-Glucose + NADP+ <=> D-Glucono-1,5-lactone + NADPH + H+ (R01521, EC 1.1.1.47). Catalysed by glucose 1-dehydrogenase: ycdF_2, gdhI, ycdF_4.

Other genes on the map:
adhT (Mal52_48560): Alcohol dehydrogenase [K22969; EC 1.1.1.47]

Modules complete in this genome:
Serine biosynthesis, glycerate-3P => serine (M00020)
Cysteine biosynthesis, serine => cysteine (M00021)
Citrate cycle, first carbon oxidation, oxaloacetate => 2-oxoglutarate (M00010)
Citrate cycle, second carbon oxidation, 2-oxoglutarate => oxaloacetate (M00011)
Glycolysis, core module involving three-carbon compounds (M00002)
PRPP biosynthesis, ribose-5P => PRPP (M00005)
Glycolysis (Embden-Meyerhof pathway), glucose => pyruvate (M00001)
Pentose phosphate pathway, non-oxidative phase, fructose-6P => ribose-5P (M00007)
Citrate cycle (TCA cycle, Krebs cycle) (M00009)
Glycine cleavage system (M00621)
Phosphate acetyltransferase-acetate kinase pathway, acetyl-CoA => acetate (M00579)
CAM (Crassulacean acid metabolism), dark (M00168)
Pyruvate oxidation, pyruvate => acetyl-CoA (M00307)
Methylcitrate cycle (M00982)
